Nitrogen metabolism in Synechocystis sp. PCC 6803
Subsystem of iSynCJ816 (SBRG/bigg_models_data), a genome-scale metabolic model of Synechocystis sp. PCC 6803. It holds 4 reactions and 4 genes.
The model file names no subsystems; reactions are grouped by the subsystem or pathway that their identifiers have in BiGG, VMH, KEGG or MetaCyc, so a group may be only a fragment of its pathway.

1. ferredoxin-nitrate reductase (NAR_syn), EC 1.7.7.2
   2 Reduced ferredoxin + 2 H+ + Nitrate -> 2 Oxidized ferredoxin + H2O + Nitrite  (cytosol)
   Genes: sll1454

2. Ferredoxin-Nitrite Reductase (NOR_syn), EC 1.7.7.1
   6 Reduced ferredoxin + 7 H+ + Nitrite -> 6 Oxidized ferredoxin + 2 H2O + Ammonia  (cytosol)
   Genes: slr0898

3. L-glutamate ferredoxin oxidoreductase (GLMS_syn), EC 1.4.7.1
   2-Oxoglutarate + 2 Reduced ferredoxin + L-Glutamine + 2 H+ -> 2 Oxidized ferredoxin + 2 L-Glutamate  (cytosol)
   Genes: sll1499

4. Cyanate aminohydrolase (CYNTAH), EC 4.2.1.104
   Cyanate + 2 H+ + HCO3 -> 2 CO2 + Ammonia  (cytosol)
   Genes: slr0899

Genes: sll1454, slr0898, sll1499, slr0899